One subsystem of AGORA 1.03 Stoquefichus massiliensis AP9, a genome-scale metabolic model of Stoquefichus massiliensis AP9: 3 reactions and 2 genes.

reaction | equation | compartment | EC | gene rule | PMID
Aminobutyraldehyde Dehydrogenase | 4-Aminobutanal + Water + Nicotinamide adenine dinucleotide => 4-Aminobutanoate + 2 proton + Nicotinamide adenine dinucleotide - reduced | cytosol | 1.2.1.-, 1.2.1.19, 1.2.1.3 | g.208018.CDS.1521 or g.208018.CDS.859 | -
4-Aminobutyraldehyde:nad[c]+ oxidoreductase | 4-Aminobutanal + Water + Nicotinamide adenine dinucleotide phosphate <=> 4-Aminobutanoate + 2 proton + Nicotinamide adenine dinucleotide phosphate - reduced | cytosol | - | g.208018.CDS.1521 | -
Beta-Aminopropion Aldehyde:NAD+ Oxidoreductase | beta-Aminopropion aldehyde + Water + Nicotinamide adenine dinucleotide => beta-alanine + 2 proton + Nicotinamide adenine dinucleotide - reduced | cytosol | - | g.208018.CDS.1521 | -

Subsystem: beta-Alanine metabolism